Path2Models BMID000000141425: Biosynthesis of unsaturated fatty acids
Organism: Thermosediminibacter oceani (strain ATCC BAA-1034 / DSM 16646 / JW/IW-1228P)
5 reactions and 4 genes.
The model assigns no subsystems; reactions are grouped by the KEGG pathway of their KEGG reaction, so a group may be only a fragment of its pathway. Arrows are two-way because the pipeline did not curate directions.

reaction | equation | compartment | EC | gene rule | PMID
MNXR148_i: R07764 | H2O + (2E)-Octadecenoyl-[acp] <=> 3-Hydroxyoctadecanoyl-[acp] | intracellular | 4.2.1.134 | Toce_2008 | -
MNXR192_i: R07763 | H(+) + 3-Oxostearoyl-[acp] + NADPH <=> 3-Hydroxyoctadecanoyl-[acp] + NADP(+) | intracellular | 1.1.1.100 | Toce_1057 | -
MNXR60504_i: R07759 | H(+) + 3-oxooctadecanoyl-CoA(4-) + NADPH <=> 3-hydroxyoctadecanoyl-CoA(4-) + NADP(+) | intracellular | 1.1.1.-, 1.1.1.211, 1.1.1.330 | Toce_1057 | -
MNXR36453_i: R07762 | CO(2) + 3-Oxostearoyl-[acp] + holo-[acyl-carrier protein] <=> carboxyacetyl-[acyl-carrier protein] + palmitoyl-[acyl-carrier protein] | intracellular | 2.3.1.179, 2.3.1.199, 2.3.1.41 | Toce_1059 | -
MNXR1839_i: R07765 | H(+) + NADH(2-) + (2E)-Octadecenoyl-[acp] <=> Octadecanoyl-[acyl-carrier protein] + NAD(+) | intracellular | 1.3.1.93 | Toce_1055 | -